Carter_MODEL (jplfaria/play): Alanine, aspartate and glutamate metabolism
Organism: an organism or community that the file does not name
17 reactions.
The model file names no subsystems; reactions are grouped by the subsystem or pathway that their identifiers have in BiGG, VMH, KEGG or MetaCyc, so a group may be only a fragment of its pathway.

1. 2-Oxoglutaramate amidohydrolase (R00269)
   2-Oxoglutaramate + H2O <-> 2-Oxoglutarate + NH3  (c)

2. 4-Aminobutanoate:2-oxoglutarate aminotransferase (R01648)
   GABA + 2-Oxoglutarate <-> 4-Oxobutanoate + L-Glutamate  (c)

3. L-Glutamine amidohydrolase (R00256)
   L-Glutamine + H2O <-> L-Glutamate + NH3  (c)

4. L-Glutamate:ammonia ligase (ADP-forming) (R00253)
   ATP + L-Glutamate + NH3 <-> ADP + Phosphate + L-Glutamine  (c)

5. L-Glutamine:D-fructose-6-phosphate aminotransferase (hexose (R00768)
   L-Glutamine + D-fructose-6-phosphate <-> L-Glutamate + D-Glucosamine phosphate  (c)

6. L-Aspartate:2-oxoglutarate aminotransferase (R00355)
   L-Aspartate + 2-Oxoglutarate <-> Oxaloacetate + L-Glutamate  (c)

7. L-Glutamate 1-carboxy-lyase (R00261)
   L-Glutamate <-> GABA + CO2  (c)

8. 4-aminobutanoate:pyruvate aminotransferase (R10178)
   GABA + Pyruvate <-> 4-Oxobutanoate + L-Alanine  (c)

9. Succinate-semialdehyde:NADP+ oxidoreductase (R00714)
   4-Oxobutanoate + NADP + H2O <-> Succinate + NADPH + H+  (c)

10. Succinate-semialdehyde:NAD+ oxidoreductase (R00713)
   4-Oxobutanoate + NAD + H2O <-> Succinate + NADH + H+  (c)

11. L-Glutamate:NADP+ oxidoreductase (transaminating) (R00114)
   2 L-Glutamate + NADP <-> L-Glutamine + 2-Oxoglutarate + NADPH + H+  (c)

12. L-Aspartic acid:oxygen oxidoreductase (deaminating) (R00357)
   L-Aspartate + H2O + O2 <-> Oxaloacetate + NH3 + H2O2  (c)

13. L-Aspartate ammonia-lyase (R00490)
   L-Aspartate <-> Fumarate + NH3  (c)

14. N-(L-Argininosuccinate) arginie-lyase (R01086)
   L-Argininosuccinate <-> Fumarate + L-Arginine  (c)

15. L-Citrulline:L-aspartate ligase (AMP-forming) (R01954)
   ATP + Citrulline + L-Aspartate <-> AMP + PPi + L-Argininosuccinate  (c)

16. L-Aspartate:ammonia ligase (AMP-forming) (R00483)
   ATP + L-Aspartate + NH3 <-> AMP + PPi + L-Asparagine  (c)

17. L-Asparagine amidohydrolase (R00485)
   L-Asparagine + H2O <-> L-Aspartate + NH3  (c)